Pantothenate and coa biosynthesis in Saccharomyces cerevisiae S288C
Subsystem of Model Exported from COBRA Toolbox (hongzhonglu/yeast_GEM_multi_omics_analysis), a genome-scale metabolic model of Saccharomyces cerevisiae S288C. It holds 10 reactions and 10 genes.

- 2-dehydropantoate + H+ + NADPH → (R)-pantoate + NADP(+) in the cytoplasm. 2-dehydropantoate 2-reductase, encoded by PAN5 [YHR063C].
- (R)-pantoate + ATP + beta-alanine → (R)-pantothenate + AMP + diphosphate + H+ in the cytoplasm. pantothenate synthase, encoded by PAN6 [YIL145C].
- (R)-pantothenate + ATP → (R)-4'-phosphopantothenic acid + ADP + H+ in the cytoplasm. pantothenate kinase, encoded by CAB1 [YDR531W].
- (R)-4'-phosphopantothenic acid + CTP + L-cysteine → CMP + diphosphate + H+ + N-[(R)-4-phosphonopantothenoyl]-L-cysteine in the cytoplasm. phosphopantothenate-cysteine ligase, encoded by CAB2 [YIL083C].
- H+ + N-[(R)-4-phosphonopantothenoyl]-L-cysteine → carbon dioxide + pantetheine 4'-phosphate in the cytoplasm. phosphopantothenoylcysteine decarboxylase, encoded by CAB3 [YKL088W] and SIS2 [YKR072C] and VHS3 [YOR054C].
- ATP + H+ + pantetheine 4'-phosphate → 3'-dephospho-CoA + diphosphate in the cytoplasm. pantetheine-phosphate adenylyltransferase, encoded by CAB4 [YGR277C].
- 3'-dephospho-CoA + ATP → ADP + coenzyme A + H+ in the cytoplasm. dephospho-CoA kinase, encoded by CAB5 [YDR196C].
- 3-methyl-2-oxobutanoate + 5,10-methylenetetrahydrofolate + H2O → 2-dehydropantoate + THF in the cytoplasm. 3-methyl-2-oxobutanoate hydroxymethyltransferase, encoded by ECM31 [YBR176W].
- ATP + H+ + pantetheine 4'-phosphate → 3'-dephospho-CoA + diphosphate in the cytoplasm. panthetheine-phosphate adenylyltransferase, no gene assigned.
- 3'-dephospho-CoA + ATP → ADP + coenzyme A + H+ in the cytoplasm. dephospho-CoA kinase, encoded by CAB5 [YDR196C].